One subsystem of Model Exported from COBRA Toolbox (hongzhonglu/yeast_GEM_multi_omics_analysis), a genome-scale metabolic model of Saccharomyces cerevisiae S288C: 7 reactions and 4 genes.

1. 5,10-methylenetetrahydrofolate reductase (NADPH)
   5,10-methylenetetrahydrofolate + H+ + NADPH -> 5-methyltetrahydrofolate + NADP(+)  (cytoplasm)
   Genes: MET13 or MET12
   Note: model.S(601,63) curated (PR #222)

2. methylenetetrahydrofolate dehydrogenase (NADP)
   5,10-methylenetetrahydrofolate + NADP(+) <-> 5,10-methenyl-THF + NADPH  (cytoplasm)
   Genes: ADE3

3. methenyltetrahydrofolate cyclohydrolase
   5,10-methenyl-THF + H2O <-> 10-formyl-THF + H+  (cytoplasm)
   Genes: ADE3

4. formate-tetrahydrofolate ligase
   ATP + formate + THF <-> 10-formyl-THF + ADP + phosphate  (cytoplasm)
   Genes: ADE3

5. 5-formethyltetrahydrofolate cyclo-ligase
   5-formyltetrahydrofolic acid + ATP -> 5,10-methenyl-THF + ADP + phosphate  (cytoplasm)
   Genes: FAU1

6. 5-formethyltetrahydrofolate cyclo-ligase
   5-formyltetrahydrofolic acid + ATP -> 5,10-methenyl-THF + ADP + phosphate  (cytoplasm)
   Genes: FAU1

7. 5-formyltetrahydrofolate:10-formyltetrahydrofolate isomerase
   5-formyltetrahydrofolic acid + ATP + H2O -> 10-formyl-THF + ADP + H+ + phosphate  (cytoplasm)
   Genes: FAU1

Genes: MET13, MET12, FAU1, ADE3

Subsystem: One carbon pool by folate